Pathway: Thiamine metabolism - Staphylococcus aureus subsp. aureus ST228/18583 (MRSA)
KEGG pathway sauy00730
Organism: Staphylococcus aureus subsp. aureus ST228/18583 (MRSA) (Prokaryotes > Bacteria > Bacilli > Staphylococcus)
Projected from a reference pathway through KEGG orthologs, so not all of it need apply to this organism.
Class: Metabolism > Metabolism of cofactors and vitamins

Thiamine salvage pathway, HMP/HET => TMP (module M00899, complete in this genome):
(1) 5-(2-Hydroxyethyl)-4-methylthiazole => 4-Methyl-5-(2-phosphooxyethyl)thiazole. ATP + 5-(2-Hydroxyethyl)-4-methylthiazole <=> ADP + 4-Methyl-5-(2-phosphooxyethyl)thiazole (R04448, EC 2.7.1.50). Catalysed by hydroxyethylthiazole kinase: thiM (SAI8T7_1015400).
(2) New starting compound: 4-Amino-5-hydroxymethyl-2-methylpyrimidine => 4-Amino-2-methyl-5-(phosphooxymethyl)pyrimidine. ATP + 4-Amino-5-hydroxymethyl-2-methylpyrimidine <=> ADP + 4-Amino-2-methyl-5-(phosphooxymethyl)pyrimidine (R03471, EC 2.7.1.49). Catalysed by hydroxymethylpyrimidine/phosphomethylpyrimidine kinase: thiD (SAI8T7_1015410).
(3) 4-Amino-2-methyl-5-(phosphooxymethyl)pyrimidine => 4-Amino-5-hydroxymethyl-2-methylpyrimidine diphosphate. ATP + 4-Amino-2-methyl-5-(phosphooxymethyl)pyrimidine <=> ADP + 4-Amino-5-hydroxymethyl-2-methylpyrimidine diphosphate (R04509, EC 2.7.4.7). Catalysed by hydroxymethylpyrimidine/phosphomethylpyrimidine kinase: thiD.
(4) 4-Amino-5-hydroxymethyl-2-methylpyrimidine diphosphate + 4-Methyl-5-(2-phosphooxyethyl)thiazole => Thiamin monophosphate. 4-Amino-5-hydroxymethyl-2-methylpyrimidine diphosphate + 4-Methyl-5-(2-phosphooxyethyl)thiazole <=> Diphosphate + Thiamin monophosphate (R03223, EC 2.5.1.3). Catalysed by thiamine-phosphate pyrophosphorylase: thiE (SAI8T7_1015390).

Further reactions:
Adenylyl-[sulfur-carrier protein] => Thiocarboxy-[sulfur-carrier protein]. [Enzyme]-S-sulfanylcysteine + Adenylyl-[sulfur-carrier protein] + Reduced acceptor <=> AMP + Thiocarboxy-[sulfur-carrier protein] + [Enzyme]-cysteine + Acceptor (R07461, EC 2.8.1.4). Catalysed by tRNA uracil 4-sulfurtransferase: thiI (SAI8T7_1012540).
4-Amino-5-hydroxymethyl-2-methylpyrimidine diphosphate + 2-(2-Carboxy-4-methylthiazol-5-yl)ethyl phosphate => Thiamin monophosphate. 4-Amino-5-hydroxymethyl-2-methylpyrimidine diphosphate + 2-(2-Carboxy-4-methylthiazol-5-yl)ethyl phosphate <=> Thiamin monophosphate + Diphosphate + CO2 (R10712, EC 2.5.1.3). Catalysed by thiamine-phosphate pyrophosphorylase: thiE.
Thiamin monophosphate => Thiamine. Thiamin monophosphate + H2O <=> Thiamine + Orthophosphate (R02135, EC 3.1.3.1, 3.1.3.100). Catalysed by alkaline phosphatase: phoB (SAI8T7_1019620); ribosome biogenesis GTPase / thiamine phosphate phosphatase: SAI8T7_1008710.
Thiamine => Thiamin diphosphate. ATP + Thiamine <=> AMP + Thiamin diphosphate (R00619, EC 2.7.6.2). Catalysed by thiamine pyrophosphokinase: SAI8T7_1008730.
Thiamin diphosphate => Thiamin monophosphate. Thiamin diphosphate + H2O <=> Thiamin monophosphate + Orthophosphate (R00615, EC 3.6.1.-). Catalysed by ribosome biogenesis GTPase / thiamine phosphate phosphatase: SAI8T7_1008710.
Thiamin diphosphate => Thiamin triphosphate. Thiamin diphosphate + ADP <=> Thiamin triphosphate + AMP (R11319, EC 2.7.4.3). Catalysed by adenylate kinase: adk (SAI8T7_1016520).
Thiamine => 4-Amino-5-hydroxymethyl-2-methylpyrimidine + 5-(2-Hydroxyethyl)-4-methylthiazole. Thiamine + H2O <=> 4-Amino-5-hydroxymethyl-2-methylpyrimidine + 5-(2-Hydroxyethyl)-4-methylthiazole + H+ (R02133, EC 3.5.99.2). Catalysed by thiaminase (transcriptional activator TenA): SAI8T7_1015420.
4-Amino-5-aminomethyl-2-methylpyrimidine => 4-Amino-5-hydroxymethyl-2-methylpyrimidine. 4-Amino-5-aminomethyl-2-methylpyrimidine + H2O <=> 4-Amino-5-hydroxymethyl-2-methylpyrimidine + Ammonia (R09993, EC 3.5.99.2). Catalysed by thiaminase (transcriptional activator TenA): SAI8T7_1015420.
[Enzyme]-cysteine + L-Cysteine => [Enzyme]-S-sulfanylcysteine. [Enzyme]-cysteine + L-Cysteine <=> [Enzyme]-S-sulfanylcysteine + L-Alanine (R07460, EC 2.8.1.7). Catalysed by cysteine desulfurase: SAI8T7_1011800, SAI8T7_1012550.

Modules complete in this genome:
Thiamine salvage pathway, HMP/HET => TMP (M00899)
